Organism: Mus musculus
Category: Metabolic
Propagated by homology from PW037016

Summary:
A triglyceride (TG, triacylglycerol, TAG, or triacylglyceride) is an ester derived from glycerol and three fatty acids. Triglycerides are the main constituents of body fat in humans and other animals, as well as vegetable fat. They are also present in the blood to enable the bidirectional transference of adipose fat and blood glucose from the liver, and are a major component of human skin oils (Wikipedia). De novo biosynthesis of triglycerides is also known as the phosphatidic acid pathway, and it is mainly associated with the liver and adipose tissue. All membrane-localized enzymes are coloured dark green in the image. First, dihydroxyacetone phosphate (or glycerone phosphate) from glycolysis is used by the cytosolic enzyme glycerol-3-phosphate dehydrogenase [NAD(+)] to synthesize sn-glycerol 3-phosphate. Second, the mitochondrial outer membrane enzyme glycerol-3-phosphate acyltransferase esterifies an acyl-group to the sn-1 position of sn-glycerol 3-phosphate to form 1-acyl-sn-glycerol 3-phosphate (lysophosphatidic acid or LPA). The next three steps are localized to the endoplasmic reticulum membrane. The enzyme 1-acyl-sn-glycerol-3-phosphate acyltransferase converts LPA into phosphatidic acid (1,2-diacyl-sn-glycerol 3-phosphate) by esterifying an acyl-group to the sn-2 position of the glycerol backbone. Next, magnesium-dependent phosphatidate phosphatase catalyzes the conversion of phosphatidic acid into diacylglycerol. Last, the enzyme diacylglycerol O-acyltransferase synthesizes triacylglycerol from diacylglycerol and a fatty acyl-CoA.

Reactions:
1. NADH + Dihydroxyacetone phosphate + Hydrogen Ion => NAD + Glycerol 3-phosphate; catalyst: Glycerol-3-phosphate dehydrogenase [NAD(+)], cytoplasmic (Gpd1)
2. Docosanoyl-CoA + Glycerol 3-phosphate => Coenzyme A + LPA(22:0/0:0); catalyst: Glycerol-3-phosphate acyltransferase 1, mitochondrial (Gpam)
3. Transport: LPA(22:0/0:0) [Mitochondrial Outer Membrane] => LPA(22:0/0:0) [Endoplasmic Reticulum Membrane]
4. Palmityl-CoA + LPA(22:0/0:0) => Coenzyme A + PA(22:0/16:0); catalyst: 1-acyl-sn-glycerol-3-phosphate acyltransferase beta (Agpat2)
5. Water + PA(22:0/16:0) => DG(22:0/16:0/0:0) + Phosphate; catalyst: Phosphatidate phosphatase LPIN1 (Lpin1)
6. DG(22:0/16:0/0:0) + Isoheptadecanoyl-CoA => Coenzyme A + TG(22:0/16:0/i-17:0); catalyst: Diacylglycerol O-acyltransferase 1 (Dgat1)

Linked pathways:
Glycolysis via Dihydroxyacetone phosphate

Proteins:
Diacylglycerol O-acyltransferase 1 (Dgat1, Q9Z2A7); Glycerol-3-phosphate acyltransferase 1, mitochondrial (Gpam, Q61586); Phosphatidate phosphatase LPIN1 (Lpin1, Q91ZP3); 1-acyl-sn-glycerol-3-phosphate acyltransferase beta (Agpat2, Q8K3K7); Glycerol-3-phosphate dehydrogenase [NAD(+)], cytoplasmic (Gpd1, P13707)

Metabolites:
Coenzyme A; DG(22:0/16:0/0:0); Dihydroxyacetone phosphate; Docosanoyl-CoA; Glycerol 3-phosphate; Hydrogen Ion; Isoheptadecanoyl-CoA; LPA(22:0/0:0); NAD; NADH; PA(22:0/16:0); Palmityl-CoA; Phosphate; TG(22:0/16:0/i-17:0); Water

References:
PMID 8944226

Pathway: De Novo Triacylglycerol Biosynthesis TG(22:0/16:0/i-17:0) (SMP0102526, PW103566)